Model Exported from COBRA Toolbox (emilpaulitz/PCM): MetaCyc:starch biosynthesis
Organism: an organism or community that the file does not name
4 reactions and 13 genes.

reaction | equation | compartment | EC | gene rule | PMID
R02740: alpha-D-Glucose 6-phosphate ketol-isomerase | alpha-D-Glucose 6-phosphate <=> D-Fructose 6-phosphate | chloroplast | 5.3.1.9 | LOC110878007 or lcl_NC_035441.2_prot_XP_021981949.1_1457 | -
PGM_h: Phosphoglucomutase | beta-D-glucose 6-phosphate <=> Glucose 1-phosphate | chloroplast | 5.4.2.2 | LOC110908878 or lcl_NC_035436.2_prot_XP_022009565.1_2359 or lcl_NC_035448.2_prot_XP_035840972.1_4807 or lcl_NC_035449.2_prot_XP_022025756.1_4301 | -
R08639: alpha-D-glucose 1,6-phosphomutase | 2 H+, proton + Glucose 1-phosphate <=> D-Glucose 6-phosphate | chloroplast | 5.4.2.2 | LOC110908878 or lcl_NC_035436.2_prot_XP_022009565.1_2359 | -
AGPase_h: G1P adenylyltransferase | Adenosine 5-triphosphate + H+, proton + Glucose 1-phosphate => Diphosphate, Pyrophosphate + ADP-Glucose | chloroplast | 2.7.7.27 | (At1g05610 and At1g27680) or (At1g05610 and At2g21590) or (At1g05610 and At4g39210) or (At1g05610 and lcl_NC_035435.2_prot_XP_022028170.1_1264) or (At1g27680 and (lcl_NC_035443.2_prot_XP_021993005.1_700 or lcl_NC_035448.2_prot_XP_022018216.1_2783)) or (At2g21590 and (lcl_NC_035443.2_prot_XP_021993005.1_700 or lcl_NC_035448.2_prot_XP_022018216.1_2783)) or (At4g39210 and (lcl_NC_035443.2_prot_XP_021993005.1_700 or lcl_NC_035448.2_prot_XP_022018216.1_2783)) or (lcl_NC_035435.2_prot_XP_022028170.1_1264 and (lcl_NC_035443.2_prot_XP_021993005.1_700 or lcl_NC_035448.2_prot_XP_022018216.1_2783)) | -